Path2Models BMID000000142357: Reactions with no subsystem (part 2 of 3)
Organism: Chlamydia trachomatis D/SotonD6
364 reactions and 152 genes.

123. MNXR64058_i, EC 1.1.1.100
   H(+) + a cis,cis-delta5,17-3-oxo-C36:2-[acp] + NADPH <-> a cis,cis-delta5,17-3-hydroxyC36:2[acp] + NADP(+)  (intracellular)
   Genes: MetaCyc_GJU4_251_MONOMER

124. MNXR64025_i, EC 1.1.1.100
   H(+) + a cis,cis-delta17,35-3-oxo-C54:2-[acp] + NADPH <-> a cis,cis-delta17,35-3-hydroxyC54:2-[acp] + NADP(+)  (intracellular)
   Genes: MetaCyc_GJU4_251_MONOMER

125. MNXR64037_i, EC 1.1.1.100
   H(+) + a cis,cis-delta9,21-3-oxo-C40:2-[acp] + NADPH <-> a cis,cis-delta9,21-3-hydroxyC40:2-[acp] + NADP(+)  (intracellular)
   Genes: MetaCyc_GJU4_251_MONOMER

126. MNXR64011_i, EC 1.1.1.100
   H(+) + a cis,cis-delta13,31-3-oxo-C50:2-[acp] + NADPH <-> a cis,cis-delta13,31-3-hydroxy C50:2-[acp] + NADP(+)  (intracellular)
   Genes: MetaCyc_GJU4_251_MONOMER

127. MNXR64052_i, EC 1.1.1.100
   H(+) + a cis-delta7-3-oxo-C26:1-[acp] + NADPH <-> a cis-delta7-3-hydroxyC26:1-[acp] + NADP(+)  (intracellular)
   Genes: MetaCyc_GJU4_251_MONOMER

128. MNXR64073_i, EC 1.1.1.100
   H(+) + a cis,cis-delta9,27-3-oxo-C46:2-[acp] + NADPH <-> a cis,cis-delta9,27-3-hydroxyC46:2-[acp] + NADP(+)  (intracellular)
   Genes: MetaCyc_GJU4_251_MONOMER

129. MNXR64065_i, EC 1.1.1.100
   H(+) + a cis,cis-delta15,27-3-oxo-C46:2-[acp] + NADPH <-> a cis,cis-delta15,27-3-hydroxyC46:2-[acp] + NADP(+)  (intracellular)
   Genes: MetaCyc_GJU4_251_MONOMER

130. MNXR64059_i, EC 1.1.1.100
   H(+) + a cis,cis-delta19,37-3-oxo-C56:2-[acp] + NADPH <-> a cis,cis-delta19,37-3-hydroxy-C56:2-[acp] + NADP(+)  (intracellular)
   Genes: MetaCyc_GJU4_251_MONOMER

131. MNXR64051_i, EC 1.1.1.100
   H(+) + a cis-delta15-3-oxo-C34:1-[acp] + NADPH <-> a cis-delta15-3-hydroxyC34:1-[acp] + NADP(+)  (intracellular)
   Genes: MetaCyc_GJU4_251_MONOMER

132. MNXR64039_i, EC 1.1.1.100
   H(+) + a cis-delta13-3-oxo-C32:1-[acp] + NADPH <-> a cis-delta13-3-hydroxyC32:1-[acp] + NADP(+)  (intracellular)
   Genes: MetaCyc_GJU4_251_MONOMER

133. MNXR23888_i, EC 1.1.1.100
   H(+) + a 3-oxo-petroslinoyl-[acp] + NADPH <-> a (R)-3-hydroxypetroselinoyl-[acp] + NADP(+)  (intracellular)
   Genes: MetaCyc_GJU4_251_MONOMER

134. MNXR23889_i, EC 4.2.1.-
   a petrosel-2-enoyl-[acp] + H2O <-> a (R)-3-hydroxypetroselinoyl-[acp]  (intracellular)

135. MNXR21506_i, EC 1.1.1.100
   H(+) + a 3-oxo-glutaryl-[acp] methyl ester + NADPH <-> a 3R-hydroxyglutaryl-[acp] methyl ester + NADP(+)  (intracellular)

136. MNXR21507_i, EC 4.2.1.59
   a 3R-hydroxyglutaryl-[acp] methyl ester <-> an enoylglutaryl-[acp] methyl ester + H2O  (intracellular)

137. MNXR23882_i, EC 1.1.1.100
   H(+) + NADPH + a 3-oxo-palmitoyl-[acp] <-> an (R)-3-hydroxypalmitoyl-[acp] + NADP(+)  (intracellular)
   Genes: MetaCyc_GJU4_251_MONOMER or MetaCyc_GJU4_863_MONOMER

138. MNXR20008_i, EC 4.2.1.59
   H2O + a trans hexadecenoyl-[acp] <-> an (R)-3-hydroxypalmitoyl-[acp]  (intracellular)
   Genes: MetaCyc_GJU4_863_MONOMER

139. MNXR23866_i, EC 1.3.1.39
   H(+) + NADPH + a trans hex-2-enoyl-[acp] <-> NADP(+) + a hexanoyl-[acp]  (intracellular)
   Genes: MetaCyc_GJU4_863_MONOMER

140. MNXR63793_i, EC 2.3.1.41
   H(+) + a hexanoyl-[acp] + malonyl-CoA <-> CoA + CO(2) + a 3-oxo-octanoyl-[acp]  (intracellular)
   Genes: MetaCyc_GJU4_863_MONOMER

141. MNXR23868_i, EC 1.1.1.100
   H(+) + NADPH + a 3-oxo-octanoyl-[acp] <-> a (R)-3-hydroxyoctanoyl-[acp] + NADP(+)  (intracellular)
   Genes: MetaCyc_GJU4_251_MONOMER or MetaCyc_GJU4_863_MONOMER

142. MNXR20007_i, EC 4.2.1.59
   H2O + a trans oct-2-enoyl-[acp] <-> a (R)-3-hydroxyoctanoyl-[acp]  (intracellular)
   Genes: MetaCyc_GJU4_863_MONOMER

143. MNXR23876_i, EC 1.3.1.39
   H(+) + NADPH + a trans dodec-2-enoyl-[acp] <-> NADP(+) + a dodecanoyl-[acp]  (intracellular)

144. MNXR63796_i, EC 2.3.1.41
   H(+) + a dodecanoyl-[acp] + malonyl-CoA <-> CoA + CO(2) + a 3-oxo-myristoyl-[acp]  (intracellular)
   Genes: MetaCyc_GJU4_863_MONOMER

145. MNXR63792_i, EC 2.3.1.41
   H(+) + a butyryl-[acp] + malonyl-CoA <-> CoA + CO(2) + a 3-oxo-hexanoyl-[acp]  (intracellular)
   Genes: MetaCyc_GJU4_863_MONOMER

146. MNXR23864_i, EC 1.1.1.100
   H(+) + NADPH + a 3-oxo-hexanoyl-[acp] <-> an (R)-3-hydroxyhexanoyl-[acp] + NADP(+)  (intracellular)
   Genes: MetaCyc_GJU4_251_MONOMER or MetaCyc_GJU4_863_MONOMER

147. MNXR23865_i, EC 4.2.1.59
   H2O + a trans hex-2-enoyl-[acp] <-> an (R)-3-hydroxyhexanoyl-[acp]  (intracellular)

148. MNXR62742_i, EC 1.1.1.100
   H(+) + NADPH + a 3-oxo-docosapentaenoyl [acp] <-> NADP(+) + 3R-hydroxy-docosapentaenoyl [acp]  (intracellular)
   Genes: MetaCyc_GJU4_251_MONOMER or MetaCyc_GJU4_863_MONOMER

149. MNXR23883_i, EC 1.3.1.39
   H(+) + NADPH + a trans hexadecenoyl-[acp] <-> a palmitoyl-[acp] + NADP(+)  (intracellular)

150. RXN3O-1803
   a palmitoyl-[acp] + a malonyl-[acp] <-> a 3-oxo-stearoyl-[acp] + CO(2) + holo-[acyl-carrier protein]  (intracellular)

151. MNXR36778_i, EC 2.3.1.179
   a 3-oxo-cis-vaccenoyl-[acp] + CO(2) + holo-[acyl-carrier protein] <-> a palmitoleoyl-[acp] + a malonyl-[acp]  (intracellular)

152. MNXR24531_i, EC 2.3.1.41
   CoA + CO(2) + a 3-oxo-behenoyl-[acp] <-> icosanoyl-CoA(4-) + a malonyl-[acp]  (intracellular)
   Genes: MetaCyc_GJU4_253_MONOMER or MetaCyc_GJU4_819_MONOMER

153. MNXR37885_i, EC 2.3.1.41
   CO(2) + a 3-oxo-palmitoyl-[acp] + holo-[acyl-carrier protein] <-> a myristoyl-[acp] + a malonyl-[acp]  (intracellular)

154. MNXR23880_i, EC 1.3.1.39
   H(+) + NADPH + a trans tetradec-2-enoyl-[acp] <-> NADP(+) + a myristoyl-[acp]  (intracellular)

155. MNXR63797_i, EC 2.3.1.41
   H(+) + a myristoyl-[acp] + malonyl-CoA <-> CoA + CO(2) + a 3-oxo-palmitoyl-[acp]  (intracellular)
   Genes: MetaCyc_GJU4_863_MONOMER

156. MNXR63794_i, EC 2.3.1.41
   H(+) + an octanoyl-[acp] + malonyl-CoA <-> CoA + CO(2) + a 3-oxo-decanoyl-[acp]  (intracellular)
   Genes: MetaCyc_GJU4_863_MONOMER

157. MNXR23871_i, EC 1.1.1.100
   H(+) + NADPH + a 3-oxo-decanoyl-[acp] <-> NADP(+) + an (R)-3-hydroxydecanoyl-[acp]  (intracellular)
   Genes: MetaCyc_GJU4_251_MONOMER or MetaCyc_GJU4_863_MONOMER

158. MNXR20342_i, EC 4.2.1.59
   H2O + a trans-Δ2-decenoyl-[acp] <-> an (R)-3-hydroxydecanoyl-[acp]  (intracellular)
   Genes: MetaCyc_GJU4_863_MONOMER

159. MNXR23861_i, EC 1.1.1.100
   H(+) + NADPH + an acetoacetyl-[acp] <-> NADP(+) + a (R)-3-hydroxybutanoyl-[acp]  (intracellular)
   Genes: MetaCyc_GJU4_251_MONOMER or MetaCyc_GJU4_863_MONOMER

160. MNXR20006_i, EC 4.2.1.59
   H2O + a crotonyl-[acp] <-> a (R)-3-hydroxybutanoyl-[acp]  (intracellular)

161. MNXR23862_i, EC 1.3.1.39
   H(+) + NADPH + a crotonyl-[acp] <-> NADP(+) + a butyryl-[acp]  (intracellular)
   Genes: MetaCyc_GJU4_863_MONOMER

162. MNXR37880_i, EC 2.3.1.41
   CO(2) + a 3-oxo-hexanoyl-[acp] + holo-[acyl-carrier protein] <-> a butyryl-[acp] + a malonyl-[acp]  (intracellular)

163. MNXR23948_i, EC 1.3.1.9
   H(+) + NADH(2-) + a crotonyl-[acp] <-> a butyryl-[acp] + NAD(+)  (intracellular)

164. Dihydrolipoamide:NAD+ oxidoreductase, EC 1.8.1.4
   H(+) + NADH(2-) + lipoamide <-> (R)-dihydrolipoamide + NAD(+)  (intracellular)
   Genes: MetaCyc_GJU4_588_MONOMER

165. MNXR20330_i, EC 1.3.1.9
   H(+) + NADH(2-) + a trans-2-enoyl-[acyl-carrier protein] <-> a 2,3,4-saturated fatty acyl-[acp] + NAD(+)  (intracellular)

166. MNXR23954_i, EC 1.3.1.9
   H(+) + NADH(2-) + a trans hexadecenoyl-[acp] <-> a palmitoyl-[acp] + NAD(+)  (intracellular)

167. MNXR37887_i, EC 3.1.2.14
   H2O + a palmitoyl-[acp] <-> H(+) + palmitate + holo-[acyl-carrier protein]  (intracellular)

168. MNXR63989_i, EC 2.3.1.181
   an octanoyl-[acp] + lipoylprotein <-> a [lipoyl-carrier protein] N6-octanoyl-L-lysine + holo-[acyl-carrier protein]  (intracellular)

169. MNXR63877_i
   ATP + octanoate + lipoylprotein <-> diphosphate(3-) + AMP + a [lipoyl-carrier protein] N6-octanoyl-L-lysine  (intracellular)

170. MNXR63990_i, EC 2.8.1.8
   2 5'-deoxyadenosine + 2 L-methionine zwitterion + a [lipoyl-carrier protein] N6-lipoyl-L-lysine <-> 2 S-adenosyl-L-methionine + a [lipoyl-carrier protein] N6-octanoyl-L-lysine + 2 hydrogen sulfide  (intracellular)
   Genes: MetaCyc_GJU4_589_MONOMER

171. MNXR710_i, EC 2.1.1.163
   H(+) + S-adenosyl-L-homocysteine + menaquinol-8 <-> S-adenosyl-L-methionine + 2-demethylmenaquinol-8  (intracellular)
   Genes: MetaCyc_GJU4_454_MONOMER

172. S-adenosyl-L-methionine:tRNA 5-methylaminomethyl-2-thiouridine methyltransferase, EC 2.1.1.61
   H(+) + S-adenosyl-L-homocysteine + tRNA containing 5-methylaminomethyl-2-thiouridylate <-> S-adenosyl-L-methionine + a tRNA containing 5-aminomethyl-2-thiouridine  (intracellular)
   Genes: MetaCyc_GJU4_301_MONOMER

173. MNXR62389_i, EC 2.1.1.197
   S-adenosyl-L-homocysteine + malonyl-CoA methyl ester <-> S-adenosyl-L-methionine + malonyl-CoA  (intracellular)

174. MNXR24845_i, EC 2.1.1.33
   S-adenosyl-L-homocysteine + N7-methylguanine46 in tRNA <-> guanine46 in tRNA + S-adenosyl-L-methionine  (intracellular)
   Genes: MetaCyc_GJU4_882_MONOMER

175. MNXR57541_i, EC 2.1.1.221
   H(+) + S-adenosyl-L-homocysteine + N1-methylguanine9 in tRNA <-> guanine9 in tRNA + S-adenosyl-L-methionine  (intracellular)
   Genes: MetaCyc_GJU4_28_MONOMER

176. MNXR57540_i, EC 2.1.1.228
   H(+) + S-adenosyl-L-homocysteine + N1-methylguanine37 in tRNA <-> guanine37 in tRNA + S-adenosyl-L-methionine  (intracellular)
   Genes: MetaCyc_GJU4_28_MONOMER

177. MNXR1632_i, EC 2.1.1.64
   H(+) + S-adenosyl-L-homocysteine + ubiquinol-8 <-> S-adenosyl-L-methionine + 3-demethylubiquinol-8  (intracellular)

178. MNXR63932_i, EC 2.7.7.41
   H(+) + a 1,2-diacylglycerol-3-phosphate + CTP(3-) <-> diphosphate(3-) + a CDP-2,3,4-saturated-diacylglycerol  (intracellular)
   Genes: MetaCyc_GJU4_478_MONOMER

179. MNXR63196_i, EC 6.3.4.19
   2 H(+) + diphosphate(3-) + AMP + a [tRNAIle2]-2-lysidine34 <-> a [tRNAIle2]-cytidine34 + ATP + L-lysinium(1+)  (intracellular)
   Genes: MetaCyc_GJU4_895_MONOMER

180. MNXR63715_i, EC 2.5.1.39
   4-hydroxybenzoate + all-trans-Heptaprenyl diphosphate <-> diphosphate(3-) + 3-heptaprenyl-4-hydroxybenzoate  (intracellular)
   Genes: MetaCyc_GJU4_230_MONOMER

181. MNXR56197_i, EC 2.5.1.39
   H(+) + diphosphate(3-) + 3-decaprenyl-4-hydroxybenzoate <-> 4-hydroxybenzoate + all-trans-decaprenyl diphosphate  (intracellular)
   Genes: MetaCyc_GJU4_230_MONOMER

182. MNXR21421_i, EC 2.5.1.39
   4-hydroxybenzoate + a polyisoprenyl diphosphate <-> diphosphate(3-) + a 4-hydroxy-3-polyprenylbenzoate  (intracellular)
   Genes: MetaCyc_GJU4_230_MONOMER

183. diphosphate phosphohydrolase, EC 3.6.1.1
   H(+) + 2 phosphate <-> diphosphate(3-) + H2O  (intracellular)
   Genes: MetaCyc_GJU4_821_MONOMER

184. MNXR63935_i, EC 2.5.1.75
   Dimethylallyl diphosphate + polynucleotide <-> diphosphate(3-) + a tRNA containing N6-dimethylallyladenosine  (intracellular)
   Genes: MetaCyc_GJU4_815_MONOMER

185. MNXR62071_i, EC 2.7.7.19
   ATP + messenger RNA <-> diphosphate(3-) + messenger RNA  (intracellular)
   Genes: MetaCyc_GJU4_432_MONOMER or MetaCyc_GJU4_744_MONOMER

186. Deoxynucleoside triphosphate:DNA deoxynucleotidyltransferase, EC 2.7.7.31, 2.7.7.49, 2.7.7.7
   2'-deoxyribonucleoside triphosphate + DNA <-> diphosphate(3-) + DNA  (intracellular)
   Genes: MetaCyc_GJU4_79_MONOMER or MetaCyc_GJU4_275_MONOMER or MetaCyc_GJU4_523_MONOMER or MetaCyc_GJU4_567_MONOMER or MetaCyc_GJU4_576_MONOMER

187. MNXR61655_i, EC 3.1.26.4
   H2O + a RNA-DNA hybrid <-> DNA + a nucleoside monophosphate  (intracellular)
   Genes: MetaCyc_GJU4_30_MONOMER

188. MNXR37944_i, EC 3.1.13.1
   a tRNA precursor with a 5' extension and a long 3' trailer <-> a tRNA precursor with a 5' extension + a nucleoside monophosphate  (intracellular)
   Genes: MetaCyc_GJU4_419_MONOMER

189. MNXR37999_i, EC 2.7.7.56
   ribonucleoside diphosphate + a tRNA precursor with a 5' extension <-> a tRNA precursor with a 5' extension and a short 3' extension + phosphate  (intracellular)
   Genes: MetaCyc_GJU4_897_MONOMER

190. MNXR37998_i, EC 3.1.13.1
   a tRNA precursor with a 5' extension and a long 3' trailer <-> a tRNA precursor with a 5' extension and a short 3' extension + a nucleoside monophosphate  (intracellular)
   Genes: MetaCyc_GJU4_366_MONOMER or MetaCyc_GJU4_419_MONOMER

191. MNXR38001_i, EC 3.1.13.5
   a tRNA precursor with a 5' extension and a short 3' extension <-> a tRNA precursor with a 5' extension + a nucleoside monophosphate  (intracellular)

192. MNXR24308_i, EC 3.1.26.5
   a tRNA precursor with a 5' extension <-> a single-stranded RNA + an uncharged tRNA  (intracellular)
   Genes: MetaCyc_GJU4_366_MONOMER

193. MNXR19663_i, EC 3.1.26.3
   RNase III mRNA processing substrate <-> RNase III processing product mRNA + 2 a single-stranded RNA  (intracellular)
   Genes: MetaCyc_GJU4_311_MONOMER or MetaCyc_GJU4_366_MONOMER

194. MNXR24321_i, EC 3.1.26.12
   RNase E mRNA processing substrate <-> RNase E processing product mRNA + a single-stranded RNA  (intracellular)
   Genes: MetaCyc_GJU4_366_MONOMER or MetaCyc_GJU4_859_MONOMER

195. MNXR19661_i, EC 3.1.26.12
   RNase E degradation substrate mRNA <-> a single-stranded RNA  (intracellular)
   Genes: MetaCyc_GJU4_366_MONOMER or MetaCyc_GJU4_859_MONOMER

196. MNXR24322_i, EC 3.1.26.12
   5S rRNA + 2 a single-stranded RNA <-> 9S rRNA  (intracellular)
   Genes: MetaCyc_GJU4_366_MONOMER or MetaCyc_GJU4_859_MONOMER

197. MNXR24323_i, EC 3.1.26.12
   RNase G degradation substrate mRNA <-> 2 a single-stranded RNA  (intracellular)
   Genes: MetaCyc_GJU4_366_MONOMER or MetaCyc_GJU4_859_MONOMER

198. MNXR19665_i, EC 3.1.26.5
   a tRNA precursor with a 5' extension and a short 3' extension <-> a single-stranded RNA + a tRNA precursor with a short 3' extension  (intracellular)
   Genes: MetaCyc_GJU4_366_MONOMER or MetaCyc_GJU4_833_MONOMER or MetaCyc_GJU4_834_MONOMER

199. MNXR38002_i, EC 3.1.13.5
   a tRNA precursor with a short 3' extension <-> an uncharged tRNA + a nucleoside monophosphate  (intracellular)

200. MNXR38000_i, EC 2.7.7.56
   ribonucleoside diphosphate + an uncharged tRNA <-> a tRNA precursor with a short 3' extension + phosphate  (intracellular)
   Genes: MetaCyc_GJU4_897_MONOMER

201. MNXR38004_i, EC 3.1.13.1
   a nucleoside monophosphate <-> mutated tRNA  (intracellular)
   Genes: MetaCyc_GJU4_419_MONOMER

202. MNXR36848_i, EC 3.1.13.1
   a nucleoside monophosphate <-> RNase II degradation substrate mRNA  (intracellular)
   Genes: MetaCyc_GJU4_366_MONOMER or MetaCyc_GJU4_419_MONOMER

203. MNXR61637_i, EC 3.1.11.6
   H2O + single-stranded DNA <-> a single-stranded oligodeoxyribonucleotide + a nucleoside monophosphate  (intracellular)
   Genes: MetaCyc_GJU4_347_MONOMER or MetaCyc_GJU4_348_MONOMER

204. 5'-ribonucleotide phosphohydrolase, EC 3.1.3.31, 3.1.3.5
   H2O + a nucleoside monophosphate <-> ribonucleoside + phosphate  (intracellular)
   Genes: MetaCyc_GJU4_229_MONOMER

205. MNXR24313_i, EC 3.1.26.12
   a polycistronic tRNA precursor <-> a tRNA precursor with a 5' extension and a short 3' extension + a polycistronic tRNA precursor  (intracellular)
   Genes: MetaCyc_GJU4_366_MONOMER or MetaCyc_GJU4_859_MONOMER

206. MNXR24306_i, EC 3.1.26.12
   a polycistronic tRNA precursor <-> a polycistronic tRNA precursor + a tRNA precursor with a 5' extension and a long 3' trailer  (intracellular)
   Genes: MetaCyc_GJU4_366_MONOMER or MetaCyc_GJU4_859_MONOMER

207. MNXR14612_i, EC 2.7.7.48, 2.7.7.6
   diphosphate(3-) + RNA <-> RNA + ribonucleoside triphosphate  (intracellular)
   Genes: MetaCyc_GJU4_329_MONOMER or MetaCyc_GJU4_538_MONOMER

208. MNXR61660_i, EC 3.1.27.1, 3.1.27.5
   RNA + H2O <-> a 3' phosphooligonucleotide + nucleoside 3'-phosphate  (intracellular)
   Genes: MetaCyc_GJU4_366_MONOMER

209. MNXR17217_i, EC 2.7.7.56, 2.7.7.8
   RNA + ribonucleoside diphosphate <-> RNA + phosphate  (intracellular)
   Genes: MetaCyc_GJU4_897_MONOMER

210. ATP:nucleoside-diphosphate phosphotransferase, EC 2.7.4.6
   H(+) + ATP + ribonucleoside diphosphate <-> ribonucleoside triphosphate + ADP  (intracellular)
   Genes: MetaCyc_GJU4_531_MONOMER

211. MNXR24114_i, EC 2.7.7.63
   H(+) + an apo glycine-cleavage complex H protein + lipoate + ATP <-> diphosphate(3-) + AMP + a [glycine-cleavage complex H protein] N6-lipoyl-L-lysine  (intracellular)
   Genes: MetaCyc_GJU4_299_MONOMER or MetaCyc_GJU4_530_MONOMER

212. MNXR62758_i, EC 2.7.7.63
   AMP + a [glycine-cleavage complex H protein] N6-lipoyl-L-lysine <-> an apo glycine-cleavage complex H protein + lipoyl-AMP(1-)  (intracellular)
   Genes: MetaCyc_GJU4_299_MONOMER or MetaCyc_GJU4_530_MONOMER

213. MNXR63595_i, EC 2.7.7.63
   AMP + a [lipoyl-carrier protein] N6-lipoyl-L-lysine <-> lipoyl-AMP(1-) + lipoylprotein  (intracellular)
   Genes: MetaCyc_GJU4_299_MONOMER or MetaCyc_GJU4_530_MONOMER

214. MNXR62751_i, EC 3.5.1.-
   H2O + a [lipoyl-carrier protein] N6-lipoyl-L-lysine <-> lipoate + lipoylprotein  (intracellular)

215. MNXR62752_i, EC 2.3.1.200
   a [lipoyl-carrier protein] N6-lipoyl-L-lysine + glycine cleavage system lipoyl carrier <-> a [glycine-cleavage complex H protein] N6-lipoyl-L-lysine + lipoylprotein  (intracellular)

216. MNXR24017_i, EC 2.7.7.73
   diphosphate(3-) + a carboxy-adenylated-[ThiS sulfur-carrier protein] <-> a ThiS sulfur-carrier protein + ATP  (intracellular)

217. MNXR24802_i, EC 2.8.1.10
   2-iminoacetate + 1-deoxy-D-xylulose 5-phosphate(2-) + a thiocarboxy-adenylated-[ThiS-Protein] <-> a ThiS sulfur-carrier protein + 2 H2O + (R,Z)- 2-(2-carboxy-4-methylthiazol-5(2H)-ylidene)ethyl phosphate  (intracellular)

218. MNXR20176_i, EC 6.3.4.15
   a biotinylated [BCCP monomer] + diphosphate(3-) + AMP <-> a [biotin-carboxyl-carrier protein monomer] + ATP + biotin  (intracellular)

219. MNXR37883_i, EC 2.3.1.41
   CO(2) + a 3-oxo-dodecanoyl-[acp] + holo-[acyl-carrier protein] <-> a decanoyl-[acp] + a malonyl-[acp]  (intracellular)

220. MNXR23872_i, EC 1.3.1.39
   H(+) + NADPH + a trans-Δ2-decenoyl-[acp] <-> NADP(+) + a decanoyl-[acp]  (intracellular)

221. MNXR23951_i, EC 1.3.1.9
   H(+) + NADH(2-) + a trans-Δ2-decenoyl-[acp] <-> a decanoyl-[acp] + NAD(+)  (intracellular)

222. MNXR23953_i, EC 1.3.1.9
   H(+) + NADH(2-) + a trans tetradec-2-enoyl-[acp] <-> a myristoyl-[acp] + NAD(+)  (intracellular)

223. MNXR23952_i, EC 1.3.1.9
   H(+) + NADH(2-) + a trans dodec-2-enoyl-[acp] <-> a dodecanoyl-[acp] + NAD(+)  (intracellular)

224. MNXR23950_i, EC 1.3.1.9
   H(+) + NADH(2-) + a trans oct-2-enoyl-[acp] <-> an octanoyl-[acp] + NAD(+)  (intracellular)

225. MNXR23869_i, EC 1.3.1.39
   H(+) + NADPH + a trans oct-2-enoyl-[acp] <-> NADP(+) + an octanoyl-[acp]  (intracellular)

226. MNXR37882_i, EC 2.3.1.41
   CO(2) + a 3-oxo-decanoyl-[acp] + holo-[acyl-carrier protein] <-> an octanoyl-[acp] + a malonyl-[acp]  (intracellular)

227. MNXR37881_i, EC 2.3.1.41
   CO(2) + a 3-oxo-octanoyl-[acp] + holo-[acyl-carrier protein] <-> a malonyl-[acp] + a hexanoyl-[acp]  (intracellular)

228. MNXR23949_i, EC 1.3.1.9
   H(+) + NADH(2-) + a trans hex-2-enoyl-[acp] <-> a hexanoyl-[acp] + NAD(+)  (intracellular)

229. MNXR22917_i, EC 1.8.1.4
   H(+) + NADH(2-) + a [2-oxoglutarate dehydrogenase E2 protein] N6-lipoyl-L-lysine <-> a [2-oxoglutarate dehydrogenase E2 protein] N6-dihydrolipoyl-L-lysine + NAD(+)  (intracellular)
   Genes: MetaCyc_GJU4_57_MONOMER or MetaCyc_GJU4_588_MONOMER

230. MNXR22918_i, EC 1.8.1.4
   H(+) + NADH(2-) + an [apo BCAA dehydrogenase E2 protein] N6-lipoyl-L-lysine <-> an [apo BCAA dehydrogenase E2 protein] N6-dihydrolipoyl-L-lysine + NAD(+)  (intracellular)
   Genes: MetaCyc_GJU4_360_MONOMER or MetaCyc_GJU4_588_MONOMER

231. MNXR61473_i, EC 1.8.1.4
   H(+) + NADH(2-) + a [lipoyl-carrier protein] N6-lipoyl-L-lysine <-> a [lipoyl-carrier protein] N6-dihydrolipoyl-L-lysine + NAD(+)  (intracellular)
   Genes: MetaCyc_GJU4_588_MONOMER

232. 3-methyl-2-oxobutanoate:NAD+ oxidoreductase (CoA-mehtylpropanoylating), EC 1.2.1.25
   CoA + 3-methyl-2-oxobutanoate + NAD(+) <-> NADH(2-) + CO(2) + isobutyryl-CoA  (intracellular)
   Genes: MetaCyc_GJU4_360_MONOMER

233. MNXR22349_i
   NADH(2-) + H2O <-> (6R)-6beta-hydroxy-1,4,5,6-tetrahydronicotinamide adenine dinucleotide  (intracellular)

234. MNXR22348_i
   NADH(2-) + H2O <-> (6S)-6beta-hydroxy-1,4,5,6-tetrahydronicotinamide adenine dinucleotide  (intracellular)

235. MNXR19616_i, EC 1.1.1.100
   H(+) + NADPH + a 3-oxoacyl-[acp] <-> NADP(+) + a (3R)-3-hydroxyacyl-[acyl-carrier protein]  (intracellular)
   Genes: MetaCyc_GJU4_251_MONOMER or MetaCyc_GJU4_863_MONOMER

236. MNXR19611_i, EC 4.2.1.59
   H2O + a trans-2-enoyl-[acyl-carrier protein] <-> a (3R)-3-hydroxyacyl-[acyl-carrier protein]  (intracellular)
   Genes: MetaCyc_GJU4_863_MONOMER

237. RXN3O-5293
   a stearoyl-[acp] + NADP(+) <-> a trans-octadec-2-enoyl-[acp] + NADPH + H(+)  (intracellular)

238. superoxide:superoxide oxidoreductase, EC 1.15.1.1
   2 H(+) + 2 superoxide <-> hydrogen peroxide + dioxygen  (intracellular)
   Genes: MetaCyc_GJU4_308_MONOMER

239. RXN-13836
   a 7-hydroxy-long-chain acyl-[acp]: + a reduced flavodoxin + dioxygen <-> a 7,8-dihydroxy-long-chain acyl-[acp]: + an oxidized flavodoxin + H2O  (intracellular)

240. MNXR24365_i
   H2O + dATP + an oxidized flavodoxin <-> ATP + a reduced flavodoxin  (intracellular)

241. MNXR63906_i, EC 1.10.3.-
   4 H(+) + 2 H2O + 2 L-glutamine residue <-> 4 H(+) + 2 an ubiquinol + dioxygen  (intracellular)
   Genes: MetaCyc_GJU4_14_MONOMER or MetaCyc_GJU4_15_MONOMER

242. MNXR62587_i, EC 1.10.3.10, 1.10.3.11
   5 H(+) + 2 H2O + 2 L-glutamine residue <-> 5 H(+) + 2 an ubiquinol + dioxygen  (intracellular)
   Genes: MetaCyc_GJU4_14_MONOMER or MetaCyc_GJU4_15_MONOMER

243. MNXR64189_i, EC 1.3.5.1
   succinate(2-) + L-glutamine residue <-> an ubiquinol + fumarate(2-)  (intracellular)
   Genes: MetaCyc_GJU4_622_MONOMER

244. MNXR52112_i, EC 1.3.5.4
   succinate(2-) + a menaquinone <-> a menaquinol + fumarate(2-)  (intracellular)
   Genes: MetaCyc_GJU4_622_MONOMER

245. MNXR63934_i, EC 1.3.5.3
   protoporphyrinogen(2-) + 3 a menaquinone <-> 3 a menaquinol + Protoporphyrin  (intracellular)

246. MNXR64188_i, EC 6.2.1.4
   H(+) + CoA + succinate(2-) + GTP <-> GDP(2-) + phosphate + succinyl-CoA  (intracellular)
   Genes: MetaCyc_GJU4_874_MONOMER or MetaCyc_GJU4_875_MONOMER

247. Itaconate:CoA ligase (GDP-forming), EC 6.2.1.4
   H(+) + CoA + itaconate(2-) + GTP <-> itaconyl-CoA(5-) + GDP(2-) + phosphate  (intracellular)
   Genes: MetaCyc_GJU4_874_MONOMER or MetaCyc_GJU4_875_MONOMER

248. MNXR63988_i, EC 1.17.4.-
   H2O + dGDP + an oxidized NrdH glutaredoxin-like protein <-> GDP(2-) + a reduced NrdH glutaredoxin-like protein  (intracellular)

249. MNXR63987_i, EC 1.17.4.-
   H2O + dADP + an oxidized NrdH glutaredoxin-like protein <-> ADP + a reduced NrdH glutaredoxin-like protein  (intracellular)

250. MNXR24226_i
   H(+) + NH4(+) <-> NH4(+)  (intracellular)

251. MNXR62931_i, EC 1.4.3.19
   H(+) + 2-iminoacetate + H2O <-> NH4(+) + glyoxylate  (intracellular)

252. MNXR37222_i, EC 2.5.1.61
   4 H(+) + H2O + 4 porphobilinogen(1-) <-> 4 H(+) + 4 NH4(+) + hydroxymethylbilane  (intracellular)
   Genes: MetaCyc_GJU4_313_MONOMER

253. MNXR61613_i, EC 2.7.3.9
   pyruvate + 3'-phospho-L-histidine <-> a [protein]-L-histidine + phosphoenolpyruvate  (intracellular)
   Genes: MetaCyc_GJU4_355_MONOMER

254. MNXR37313_i
   beta-D-glucose 1-phosphate(2-) <-> alpha-D-glucose 1-phosphate(2-)  (intracellular)